AGORA 1.03 Enterococcus dispar ATCC 51266: Histidine metabolism
Organism: Enterococcus dispar ATCC 51266
12 reactions and 11 genes.

1. ATP phosphoribosyltransferase, EC 2.4.2.17
   ATP + 5-Phospho-alpha-D-ribose 1-diphosphate → Diphosphate + 1-(5-Phosphoribosyl)-ATP  (cytosol)
   Genes: 1139219.3.peg.2244 or 1139219.3.peg.2249

2. phosphoribosyl-ATP pyrophosphatase, EC 3.6.1.31
   Water + 1-(5-Phosphoribosyl)-ATP → proton + Diphosphate + 1-(5-Phosphoribosyl)-AMP  (cytosol)
   Genes: g.29867.CDS.1776 and g.29867.CDS.1776

3. phosphoribosyl-AMP cyclohydrolase, EC 3.5.4.19
   Water + 1-(5-Phosphoribosyl)-AMP → 1-(5-Phosphoribosyl)-5-[(5-phosphoribosylamino)methylideneamino]imidazole-4-carboxamide  (cytosol)
   Genes: g.29867.CDS.1776 and g.29867.CDS.1776

4. 1-(5-phosphoribosyl)-5-[(5-phosphoribosylamino)methylideneamino)imidazole-4-carboxamide isomerase, EC 5.3.1.16
   1-(5-Phosphoribosyl)-5-[(5-phosphoribosylamino)methylideneamino]imidazole-4-carboxamide ⇌ 5-[(5-phospho-1-deoxyribulos-1-ylamino)methylideneamino]-1-(5-phosphoribosyl)imidazole-4-carboxamide  (cytosol)
   Genes: g.29867.CDS.1159

5. Imidazole-glycerol-3-phosphate synthase, EC 2.4.2.-, 4.1.3.-, 4.3.2.
   L-glutamine + 5-[(5-phospho-1-deoxyribulos-1-ylamino)methylideneamino]-1-(5-phosphoribosyl)imidazole-4-carboxamide → 5-Amino-1-(5-Phospho-D-ribosyl)imidazole-4-carboxamide + D-erythro-1-(Imidazol-4-yl)glycerol 3-phosphate + L-glutamate(1-) + proton  (cytosol)
   Genes: 1139219.3.peg.2248

6. imidazoleglycerol-phosphate dehydratase, EC 4.2.1.19
   D-erythro-1-(Imidazol-4-yl)glycerol 3-phosphate → Water + 3-(Imidazol-4-yl)-2-oxopropyl phosphate  (cytosol)
   Genes: 1139219.3.peg.2247

7. Histidinol-phosphate aminotransferase (EC 2.6.1.9)
   2-Oxoglutarate + L-Histidinol phosphate ⇌ L-glutamate(1-) + 3-(Imidazol-4-yl)-2-oxopropyl phosphate  (cytosol)
   Genes: 1139219.3.peg.2246

8. formimidoylglutamase, EC 3.5.3.8
   N-Formimidoyl-L-glutamate + Water + proton → Formamide + L-glutamate(1-)  (cytosol)
   Genes: g.29867.CDS.965

9. histidinol-phosphatase, EC 3.1.3.15
   Water + L-Histidinol phosphate → L-Histidinol + hydrogenphosphate  (cytosol)

10. histidinol dehydrogenase, EC 1.1.1.23
   Water + L-Histidinol + 2 Nicotinamide adenine dinucleotide → 3 proton + L-histidine + 2 Nicotinamide adenine dinucleotide - reduced  (cytosol)
   Genes: 1139219.3.peg.2245 or 1139219.3.peg.2251

11. L-histidinol:NAD+ oxidoreductase
   L-Histidinol + Nicotinamide adenine dinucleotide ⇌ proton + L-Histidinal + Nicotinamide adenine dinucleotide - reduced  (cytosol)
   Genes: g.29867.CDS.1803 or g.29867.CDS.1803

12. L-histidinal:NAD+ oxidoreductase
   Water + L-Histidinal + Nicotinamide adenine dinucleotide → 2 proton + L-histidine + Nicotinamide adenine dinucleotide - reduced  (cytosol)
   Genes: g.29867.CDS.1803 or g.29867.CDS.1803

Genes: 1139219.3.peg.2244, 1139219.3.peg.2249, g.29867.CDS.965, 1139219.3.peg.2245, 1139219.3.peg.2251, g.29867.CDS.1803, 1139219.3.peg.2246, 1139219.3.peg.2248, 1139219.3.peg.2247, g.29867.CDS.1776, g.29867.CDS.1159